Polyketide sugar unit biosynthesis - Francisella tularensis subsp. tularensis TI0902
KEGG pathway ftt00523
Organism: Francisella tularensis subsp. tularensis TI0902 (Prokaryotes > Bacteria > other Gammaproteobacteria > Francisella)
Derived from the reference map by orthology, which does not show that the pathway is active here.
Class: Metabolism > Metabolism of terpenoids and polyketides

dTDP-L-Rha biosynthesis, Glc-1P => dTDP-L-Rha (module M00793, partly present)
1. D-Glucose 1-phosphate => dTDP-glucose. dTTP + D-Glucose 1-phosphate <=> Diphosphate + dTDP-glucose (R02328, EC 2.7.7.24). Catalysed by glucose-1-phosphate thymidylyltransferase: wbtL (FTV_1385).
2. dTDP-glucose => dTDP-4-oxo-6-deoxy-D-glucose. dTDP-glucose <=> dTDP-4-oxo-6-deoxy-D-glucose + H2O (R06513, EC 4.2.1.46). Catalysed by dTDP-glucose 4,6-dehydratase: wbtM (FTV_1384).
3. dTDP-4-oxo-6-deoxy-D-glucose => dTDP-4-dehydro-beta-L-rhamnose. Reaction R06514. No gene is listed for this step.
4. dTDP-4-dehydro-beta-L-rhamnose => dTDP-L-rhamnose. Reaction R02777. No gene is listed for this step.

Compounds on the reference map, across all species
D-Glucose 1-phosphate; dTDP-4-dehydro-beta-L-rhamnose; dTDP-glucose; dTDP-6-deoxy-beta-L-talose; dTDP-L-rhamnose; dTDP-4-amino-4,6-dideoxy-D-glucose; dTDP-D-glucuronate; dTDP-3,4-dioxo-2,6-dideoxy-D-glucose; dTDP-D-fucose; dTDP-4-dimethylamino-4,6-dideoxy-5-C-methyl-D-allose; dTDP-4-oxo-5-C-methyl-L-rhamnose; dTDP-4-amino-4,6-dideoxy-5-C-methyl-D-allose; dTDP-4-oxo-6-deoxy-D-glucose; dTDP-3-oxo-6-deoxy-D-glucose; dTDP-3-oxo-4,6-dideoxy-D-glucose; dTDP-3-amino-3,4,6-trideoxy-D-glucose; dTDP-D-desosamine; dTDP-6-deoxy-D-allose; dTDP-3-methyl-4-oxo-2,6-dideoxy-L-allose; dTDP-L-mycarose; Maltol; dTDP-L-megosamine; dTDP-L-olivose; dTDP-L-oleandrose; dTDP-4-oxo-2,6-dideoxy-D-glucose; dTDP-3-amino-3,6-dideoxy-D-glucose; dTDP-4-oxo-6-deoxy-D-allose; dTDP-4-oxo-2,6-dideoxy-L-mannose; dTDP-4-oxo-2,6-dideoxy-D-allose; dTDP-D-mycaminose; dTDP-3-amino-2,3,6-trideoxy-4-keto-D-glucose; dTDP-5-dimethyl-L-lyxose; dTDP-3-oxo-2,6-dideoxy-D-glucose; dTDP-2,6-dideoxy-D-kanosamine; dTDP-D-angolosamine; dTDP-4-oxo-2,3,6-trideoxy-D-glucose; dTDP-4-amino-2,3,4,6-tetradeoxy-D-glucose; dTDP-D-forosamine; dTDP-3-methyl-4-oxo-2,6-dideoxy-D-glucose; dTDP-3-amino-3,6-dideoxy-alpha-D-galactopyranose; dTDP-3-dimethylamino-3,6-dideoxy-alpha-D-galactopyranose; dTDP-3-dehydro-6-deoxy-alpha-D-galactopyranose; dTDP-3-acetamido-3,6-dideoxy-alpha-D-galactopyranose; dTDP-alpha-D-fucofuranose; dTDP-3-O-methyl-4-oxo-2,6-dideoxy-L-mannose; dTDP-3-N,N-dimethylamino-2,3,6-trideoxy-4-keto-D-glucose; dTDP-3-N,N-dimethylamino-4-oxo-2,3,6-trideoxy-L-allose; dTDP-4-hydroxyamino-4,6-dideoxy-alpha-D-glucose; dTDP-4-deoxy-4-thio-alpha-D-digitoxose; dTDP-3-O-methyl-beta-L-rhamnose; dTDP-4-oxo-alpha-D-xylose; dTDP-4-oxo-2-deoxy-alpha-D-pentos-2-ene; dTDP-4-oxo-2-deoxy-beta-L-xylose; dTDP-4-amino-2,4-dideoxy-beta-L-xylose; dTDP-4-methylamino-2,4-dideoxy-beta-L-xylose; dTDP-4-ethylamino-3-O-methyl-2,4-dideoxy-L-threo-pentopyranose; dTDP-3-methyl-4-oxo-alpha-D-ribopyranose; dTDP-madurosamine

Related pathways
  Amino sugar and nucleotide sugar metabolism; Streptomycin biosynthesis
